De Novo Triacylglycerol Biosynthesis TG(8:0/17:0/i-22:0) (SMP0037268, PW038171)

Organism: Homo sapiens
Category: Metabolic

Summary:
A triglyceride (TG, triacylglycerol, TAG, or triacylglyceride) is an ester derived from glycerol and three fatty acids. Triglycerides are the main constituents of body fat in humans and other animals, as well as vegetable fat. They are also present in the blood to enable the bidirectional transference of adipose fat and blood glucose from the liver, and are a major component of human skin oils. (Wikipedia) De novo biosynthesis of triglycerides is also known as the phosphatidic acid pathway, and it is mainly associated with the liver and adipose tissue. All membrane-localized enzymes are coloured dark green in the image. First, dihydroxyacetone phosphate (or glycerone phosphate) from glycolysis is used by the cytosolic enzyme glycerol-3-phosphate dehydrogenase [NAD(+)] to synthesize sn-glycerol 3-phosphate. Second, the mitochondrial outer membrane enzyme glycerol-3-phosphate acyltransferase esterifies an acyl-group to the sn-1 position of sn-glycerol 3-phosphate to form 1-acyl-sn-glycerol 3-phosphate (lysophosphatidic acid or LPA). The next three steps are localized to the endoplasmic reticulum membrane. The enzyme 1-acyl-sn-glycerol-3-phosphate acyltransferase converts LPA into phosphatidic acid (1,2-diacyl-sn-glycerol 3-phosphate) by esterifying an acyl-group to the sn-2 position of the glycerol backbone. Next, magnesium-dependent phosphatidate phosphatase catalyzes the conversion of phosphatidic acid into diacylglycerol. Last, the enzyme diacylglycerol O-acyltransferase synthesizes triacylglycerol from diacylglycerol and a fatty acyl-CoA.

Reactions and transport:
1. NADH + Dihydroxyacetone phosphate + Hydrogen Ion => NAD + Glycerol 3-phosphate; catalysed by Glycerol-3-phosphate dehydrogenase [NAD(+)], cytoplasmic (GPD1)
2. Octanoyl-CoA + Glycerol 3-phosphate => Coenzyme A + LPA(8:0/0:0); catalysed by Glycerol-3-phosphate acyltransferase 1, mitochondrial (GPAM)
3. LPA(8:0/0:0) + Heptadecanoyl-CoA => Coenzyme A + PA(8:0/17:0); catalysed by 1-acyl-sn-glycerol-3-phosphate acyltransferase alpha (AGPAT1)
4. Water + PA(8:0/17:0) => Phosphate + DG(8:0/17:0/0:0); catalysed by Phosphatidate phosphatase LPIN1 (LPIN1)
5. Isodocosanoyl-CoA + DG(8:0/17:0/0:0) => Coenzyme A + TG(8:0/17:0/i-22:0); catalysed by Diacylglycerol O-acyltransferase 1 (DGAT1)

Linked pathways:
Glycolysis via Dihydroxyacetone phosphate

Proteins:
Glycerol-3-phosphate acyltransferase 1, mitochondrial (GPAM, Q9HCL2); Glycerol-3-phosphate dehydrogenase [NAD(+)], cytoplasmic (GPD1, P21695); 1-acyl-sn-glycerol-3-phosphate acyltransferase alpha (AGPAT1, Q99943); Diacylglycerol O-acyltransferase 1 (DGAT1, O75907); Phosphatidate phosphatase LPIN1 (LPIN1, Q14693)

Metabolites:
Coenzyme A; DG(8:0/17:0/0:0); Dihydroxyacetone phosphate; Glycerol 3-phosphate; Heptadecanoyl-CoA; Hydrogen Ion; Isodocosanoyl-CoA; LPA(8:0/0:0); NAD; NADH; Octanoyl-CoA; PA(8:0/17:0); Phosphate; TG(8:0/17:0/i-22:0); Water

References:
PMID 18238778, PMID 21873652, PMID 16214399, PMID 8944226, PMID 24549054, PMID 7772607, PMID 14702039, PMID 17974005